Cardiolipin Biosynthesis CL(14:1(11Z)/15:0/15:1(9Z)/28:1(9Z)) (SMP0008889, PW009747)

Organism: Saccharomyces cerevisiae
Category: Metabolic

Summary:
The biosynthesis of cardiolipin (CL) begins in the endoplasmic reticulum. Glycerone phosphate interacts with an NADPH resulting in the release of NADP and glycerol 3-phosphate. Glycerol 3-phosphate reacts with glycerol-3-phosphate O-acyltransferase resulting in the release of 1-acyl-sn-glycerol 3-phosphate (lysophosphatidic acid or LysoPA). The resulting compound reacts with an acyl-CoA via lysophosphatidate acyltransferase, resulting in the release of a phosphatidic acid (PA or 1,2-diacyl-sn-glycerol 3-phosphate). Phosphatidic acid is transported to the mitochondrial outer membrane. Once in, it gets transported into the mitochondrial inner membrane. The phosphatidic acid reacts with cytidine triphosphate through a phosphatidate cytidyltransferase resulting in the release of a CDP-diacylglycerol (CDP-DG). The resulting compound reacts with a glycerol 3-phosphate through a CDP-diacylglycerol-glycerol-3-phosphate 3-phosphatidyltransferase resulting in the release of cytidine monophosphate and phosphatidylglycerophosphate (PGP). PGP reacts with phosphatidylglycerophosphatase GEP4 resulting in the release of phosphatidylglycerol (PG). PG reacts with a CDP-DG through a cardiolipin synthase resulting in the release of CL and cytidine monophosphate. Cardiolipin remodelling begins with the removal of an acyl chain to form 1-monolysocardiolipin (1-MLCL) via the lipase Cld1p. This is followed by the enzyme Taz1p transferring an acyl chain from a phospholipid (e.g. phosphatidylcholine) to reform cardiolipin.

Reactions:
1. Hydrogen Ion + Glycerone phosphate + NADPH => NADP + Glycerol 3-phosphate
2. (2E)-Hexadecenoyl-CoA + Glycerol 3-phosphate => Coenzyme A + 1-palmitoylglycerol 3-phosphate; catalysed by Glycerol-3-phosphate O-acyltransferase (GPT2, SCT1)
3. Palmityl-CoA + 1-palmitoylglycerol 3-phosphate => Coenzyme A + PA(14:1(11Z)/15:0); catalysed by oleoyl-CoA: lysophosphatidate acyltransferase (LOA1, ALE1, TGL4, SLC1, TGL5)
4. Transport: PA(14:1(11Z)/15:0) [Mitochondrial Outer Membrane] => PA(14:1(11Z)/15:0) [Inner Membrane]; transporter: Ups1/Mdm35p heterodimer (UPS1, MDM35)
5. Transport: PA(14:1(11Z)/15:0) [Endoplasmic Reticulum] => PA(14:1(11Z)/15:0) [Mitochondrial Outer Membrane]; transporter: ERMES COMPLEX (MMM1, MDM12, MDM10, MDM34)
6. Cytidine triphosphate + Hydrogen Ion + PA(14:1(11Z)/15:0) => CDP-DG(14:1(11Z)/15:0) + Pyrophosphate; catalysed by Phosphatidate cytidylyltransferase (CDS1, TAM41); EC 2.7.7.41
7. CDP-DG(14:1(11Z)/15:0) + Glycerol 3-phosphate => Cytidine monophosphate + PGP(16:0/16:0) + Hydrogen Ion; catalysed by CDP-diacylglycerol--glycerol-3-phosphate 3-phosphatidyltransferase (PGS1); EC 2.7.8.5
8. Water + PGP(16:0/16:0) => PG(16:0/16:0) + Phosphate; catalysed by Phosphatidylglycerophosphatase GEP4, mitochondrial (GEP4); EC 3.1.3.27
9. PG(16:0/16:0) + CDP-DG(15:1(9Z)/28:1(9Z)) => Cytidine monophosphate + Hydrogen Ion + CL(14:1(11Z)/15:0/15:1(9Z)/28:1(9Z)); catalysed by Cardiolipin synthase (CMP-forming) (CRD1); EC 2.7.8.41
10. CL(14:1(11Z)/15:0/15:1(9Z)/28:1(9Z)) => CL(14:1(11Z)/15:0/15:1(9Z)/28:1(9Z)) (the change is not specified)
11. CL(14:1(11Z)/15:0/15:1(9Z)/28:1(9Z)) => 1-MLCL(0:0/16:0/16:0/16:0); catalysed by lipase Cldp1 (CENPK1137D_3078)
12. 1-MLCL(0:0/16:0/16:0/16:0) => 2-MLCL(16:0/16:0/16:0/0:0)
13. 2-MLCL(16:0/16:0/16:0/0:0) => 2-MLCL(16:0/16:0/16:0/0:0) (the change is not specified)
14. 2-MLCL(16:0/16:0/16:0/0:0) => CL(14:1(11Z)/15:0/15:1(9Z)/28:1(9Z)); catalysed by transacylase Taz1p (CENPK1137D_1833)

Proteins:
Glycerol-3-phosphate O-acyltransferase 2 (GPT2, P36148); Glycerol-3-phosphate O-acyltransferase 1 (SCT1, P32784); acyl-CoA:lyso-phospholipid acyltransferase (ALE1, Q08548); Probable 1-acyl-sn-glycerol-3-phosphate acyltransferase (SLC1, P33333); Lipase 4 (TGL4, P36165); Lysophosphatidic acid:oleoyl-CoA acyltransferase 1 (LOA1, Q06508); Lipase 5 (TGL5, Q12043); CDP-diacylglycerol--glycerol-3-phosphate 3-phosphatidyltransferase (PGS1, P25578); Phosphatidate cytidylyltransferase, mitochondrial (TAM41, P53230); Phosphatidylglycerophosphatase GEP4, mitochondrial (GEP4, P38812); Protein UPS1, mitochondrial (UPS1, Q05776); Mitochondrial distribution and morphology protein 34 (MDM34, P53083); Phosphatidate cytidylyltransferase (CDS1, P38221); Mitochondrial distribution and morphology protein 35 (MDM35, O60200); Maintenance of mitochondrial morphology protein 1 (MMM1, P41800); Mitochondrial distribution and morphology protein 10 (MDM10, P18409); Mitochondrial distribution and morphology protein 12 (MDM12, Q92328); Cardiolipin synthase (CMP-forming) (CRD1, Q07560); lipase Cldp1 (CENPK1137D_3078, N1P9W4); transacylase Taz1p (CENPK1137D_1833, N1NWI7)

Metabolites:
(2E)-Hexadecenoyl-CoA; 1-MLCL(0:0/16:0/16:0/16:0); 1-palmitoylglycerol 3-phosphate; 2-MLCL(16:0/16:0/16:0/0:0); CDP-DG(14:1(11Z)/15:0); CDP-DG(15:1(9Z)/28:1(9Z)); CL(14:1(11Z)/15:0/15:1(9Z)/28:1(9Z)); Coenzyme A; Cytidine monophosphate; Cytidine triphosphate; Glycerol 3-phosphate; Glycerone phosphate; Hydrogen Ion; NADP; NADPH; PA(14:1(11Z)/15:0); PG(16:0/16:0); PGP(16:0/16:0); Palmityl-CoA; Phosphate; Pyrophosphate; Water